A KEGG organism pathway
Organism: Bifidobacterium longum subsp. longum BBMN68 (Prokaryotes > Bacteria > Actinomycetota > Bifidobacterium)
Derived from the reference map by orthology, which does not show that the pathway is active here.

Reactions:
- Ammonia => L-Glutamine. ATP + L-Glutamate + Ammonia <=> ADP + Orthophosphate + L-Glutamine (R00253, EC 6.3.1.2). Catalysed by glutamine synthetase: glnA1 (BBMN68_187), glnA2 (BBMN68_827).
- L-Glutamate <=> Ammonia. L-Glutamate + NADP+ + H2O <=> 2-Oxoglutarate + Ammonia + NADPH + H+ (R00248, EC 1.4.1.13, 1.4.1.4). Catalysed by glutamate dehydrogenase (NADP+): gdhA (BBMN68_1362); glutamate synthase (NADPH) large chain: gltB (BBMN68_573); glutamate synthase (NADPH) small chain: gltD1 (BBMN68_572).
- L-Glutamine => L-Glutamate. 2 L-Glutamate + NADP+ <=> L-Glutamine + 2-Oxoglutarate + NADPH + H+ (R00114, EC 1.4.1.13). Catalysed by glutamate synthase (NADPH) large chain: gltB; glutamate synthase (NADPH) small chain: gltD1.
- CO2 => HCO3-. HCO3- + H+ <=> CO2 + H2O (R10092, EC 4.2.1.1). Catalysed by carbonic anhydrase: cynT (BBMN68_1347).

Name of this pathway: Nitrogen metabolism - Bifidobacterium longum subsp. longum BBMN68
KEGG pathway blb00910
Class: Metabolism > Energy metabolism
